acetylene degradation in Lactiplantibacillus plantarum WCFS1
Subsystem of LPL_RA9 (Devlin-Moyer/macaw), a genome-scale metabolic model of Lactiplantibacillus plantarum WCFS1. It holds 4 reactions and 5 genes.

1. acetate kinase, EC 2.7.2.1
   acetate + ATP ⇌ acetyl phosphate + ADP  (system)
   Genes: lp_0210 or lp_0310 or lp_2242

2. phosphotransacetylase;phosphate acetyltransferase, EC 2.3.1.8
   acetyl-CoA + phosphate ⇌ acetyl phosphate + CoA  (system)
   Genes: lp_0807

3. alcohol dehydrogenase;ethanol dehydrogenase;NAD-dependent alcohol dehydrogenase;ethanol:NAD+ oxidoreductase, EC 1.1.1.1
   ethanol + NAD+ ⇌ acetaldehyde + NADH + H+  (system)
   Genes: lp_3662

4. acetaldehyde dehydrogenase;acetaldehyde dehydrogenase (acetylating);acylating aldehyde dehydrogenase;acetaldehyde dehydrogenase (acylating), EC 1.2.1.10
   acetaldehyde + CoA + NAD+ ⇌ acetyl-CoA + NADH + H+  (system)
   Genes: lp_3662